Exchange/demand reaction in Bacillus mycoides VDM019
Subsystem of AGORA2 Bacillus mycoides VDM019, a genome-scale metabolic model of Bacillus mycoides VDM019, version 2.01. It holds 199 reactions and 131 genes.

- ATP + H2O => ADP + H+ + phosphate in the cytosol. Demand for ATP, Cytosolic, no gene assigned.
- => DNA replication in the cytosol. DNA replication, encoded by (IKK_RS23480 or WP_002034986.1) and IKK_RS01110 and IKK_RS21580 and IKK_RS16365 and unknown gene and (IKK_RS18975 or WP_002128944.1) and IKK_RS17920 and (IKK_RS23500 or WP_002016481.1) and (IKK_RS23580 or WP_016127598.1 or WP_002012564.1 or IKK_RS09550) and IKK_RS01115 and IKK_RS20305 and (IKK_RS23495 or IKK_RS11835) and IKK_RS18025 and (IKK_RS10275 or IKK_RS30240 or IKK_RS27345 or IKK_RS06835) and (WP_002088184.1 or IKK_RS17845 or WP_002203966.1) and IKK_RS16370 and IKK_RS21455 and (IKK_RS23475 or WP_002016488.1) and (IKK_RS20165 or WP_002015179.1) and IKK_RS23405 and IKK_RS18980 and unknown gene and IKK_RS23360.
- => Protein biosynthesis in the cytosol. Protein biosynthesis, encoded by (IKK_RS18015 or IKK_RS14490 or WP_002014498.1) and IKK_RS00195 and IKK_RS00260 and IKK_RS21355 and (IKK_RS09625 or IKK_RS20675) and IKK_RS00245 and IKK_RS23440 and IKK_RS23325 and IKK_RS21360 and IKK_RS21825 and IKK_RS00205 and IKK_RS23120 and IKK_RS01180 and IKK_RS17970 and IKK_RS20025 and IKK_RS17880 and IKK_RS23600 and IKK_RS17900 and (WP_002191385.1 or IKK_RS23190) and IKK_RS01175 and IKK_RS00175 and IKK_RS00115 and IKK_RS00225 and IKK_RS18305 and IKK_RS21350 and IKK_RS00200 and IKK_RS23505 and IKK_RS00170 and IKK_RS21430 and IKK_RS00235 and IKK_RS21435 and IKK_RS17720 and IKK_RS00305 and (IKK_RS21445 or IKK_RS10325) and IKK_RS01185 and IKK_RS00330 and IKK_RS00255 and IKK_RS00230 and IKK_RS00165 and IKK_RS00335 and unknown gene and IKK_RS20880 and unknown gene and IKK_RS00055 and IKK_RS00145 and IKK_RS00105 and IKK_RS20680 and IKK_RS00295 and IKK_RS20870 and IKK_RS00190 and IKK_RS20945 and IKK_RS00110 and IKK_RS00180 and IKK_RS00185 and (IKK_RS25790 or IKK_RS21840) and unknown gene and IKK_RS24295 and IKK_RS00240 and IKK_RS20300 and IKK_RS00290 and IKK_RS00210 and IKK_RS00285 and IKK_RS23585 and IKK_RS22270 and IKK_RS17815 and IKK_RS00160 and IKK_RS23575 and IKK_RS20605 and (IKK_RS09575 or IKK_RS24145) and IKK_RS00215 and IKK_RS00220 and (IKK_RS15295 or IKK_RS05110) and IKK_RS20235 and IKK_RS00140 and IKK_RS00250 and IKK_RS00065 and (IKK_RS18165 or IKK_RS09600).
- => RNA transcription in the cytosol. RNA transcription, encoded by (IKK_RS23510 or WP_002089963.1) and IKK_RS17885 and IKK_RS17925 and IKK_RS23640 and IKK_RS00300 and IKK_RS00125 and (WP_000764062.1 or IKK_RS20160) and IKK_RS00130 and IKK_RS17760 and unknown gene and IKK_RS06975 and IKK_RS23635 and unknown gene.
Boundary reactions, cytosol, leaves the system: 2-(Hydroxymethyl)phenol; 4-Hydroxy-benzyl alcohol; 5-deoxyribose; 5-Methylthio-D-ribose; S-Adenosyl-4-methylthio-2-oxobutanoate; Hydroquinone; Sodium; Biotin; 5-Deoxyadenosine; teichuronic acid (GlcA + GalNac, 45 repeating unit); [ThiS protein].
Boundary reactions, cytosol, both ways: 4,5-dihydroxy-2,3-pentanedione; Produced biomass; Peptidoglycan polymer (n-1 subunits); Sulfur; Thiocarboxy-[ThiS protein].
Boundary reactions, extracellular space, both ways: 2-Hydroxyphenylacetate; 2-Oxobutanoate; 4-Aminobutanoate; 5-Aminosalicylic Acid (Mesalamine); 5-Fluorouracil; 7-Aminoclonazepam; chenodeoxycholate; Tyr-194 of apo-glycogenin protein (primer for glycogen synthesis); Acetate; N-Acetyl-5-Aminosalicylic Acid; Acetoacetate; Acetaldehyde; N-acetyl-D-glucosamine; N-Acetylisoniazid; (R)-Acetoin; Adenosine; Adenosylcobalamin; D-alanine; L-alanine; L-alanyl-L-aspartate; L-alanyl-L-glutamine; L-alanyl-L-glutamate; L-alanylglycine; L-alanyl-L-histidine; L-alanyl-L-leucine; L-alanyl-L-threonine; 7-Amino Nitrozepam; L-arabinose; Arbutin; L-arginine; Arsenobetaine; L-asparagine; arsenite; arsenate; L-aspartate; (R)-3-hydroxybutyrate; R R 2 3 Butanediol; Biotin; Butyrate; benzoate; Benzamide; calcium(2+); Cadmium; cellobiose; L-cysteinylglycine; Chloramphenicol; Choline; Cholate; Citrate; Chloride; Carbon dioxide; Co2+; crotonobetaine; Cu2+; L-cysteine; Clonazepam; deoxycholic acid; Dextrin; Gemcitabine; 2,2-Difluorodeoxyuridine; glycochenodeoxycholate; 2-deoxy-D-ribose; Ethanol; 5-Fluorocytosine; Fe2+; Fe3+; Ferrichrome; Folate; Formate; D-Fructose; galactitol; D-Glucosamine; gamma-butyrobetaine; glycocholate; D-glucose; D-gluconate; L-glutamine; L-glutamate; Glycine; Glycyl-L-asparagine; Glycyl-L-aspartate; glycine betaine; Glycerol; Glycerol 3-phosphate; Gly-Cys; Glycyl-L-glutamine; Glycyl-L-glutamate; glycogen, structure 2 (glycogenin-1,6-{7[1,4-Glc], 4[1,4-Glc]}); glycogen, structure 4 (glycogenin-1,6-{2[1,4-Glc], [1,4-Glc]}); glycogen, structure 5 (glycogenin-2[1,4-Glc]); Glycylleucine; Glycyl-L-methionine; Glycylphenylalanine; Glycylproline; Glycyl-L-tyrosine; proton; Water; Hydrogen sulfide; Hg2+; L-histidine; Hypoxanthine; L-isoleucine; Isoniazid; potassium; Kestose (2 fru, 1 glc inulin-type fructo-oligosaccharide); Kestopentaose (4 fru, 1 glc inulin-type fructo-oligosaccharide); Kestotetraose (3 fru, 1 glc inulin-type fructo-oligosaccharide); D-lactate; L-lactate; L-leucine; L-lysine; Maltose; Maltohexaose; maltotriose; D-Mannose; methanol; D-Methionine; L-methionine; L-methionyl-L-alanine; L-methionine-R-sulfoxide; L-Methionine Sulfoxide; magnesium; Mn2+; D-Mannitol; Molybdate; Menaquinone 7; Menaquinone 8; Sodium; Nicotinate; Nitrosochloramphenicol; Ammonium; nickel; NMN; Nitrite; Nitrate; Nitrazepam, Benzalin, Neozepam; O2; Ornithine; Orotate; oxalate(2-); Lead; L-phenylalanine; Protoheme; hydrogenphosphate; Pimelate; (R)-Pantothenate; Diphosphate; L-proline; Putrescine; Pyruvate.
Boundary reactions, extracellular space, both ways: R406; R788 (Fostamatinib); D-ribose; Riboflavin; Salicin; D-glucitol; D-serine; L-serine; sulfate; Spermidine; starch, structure 1 (1,6-{7[1,4-Glc], 4[1,4-Glc]}); starch, structure 2 (1,6-{2[1,4-Glc], [1,4-Glc]}); Succinate; Sucrose; Taurine; taurocholate; taurochenodeoxycholate; Taurodeoxycholic acid; Thiamin; L-threonine; Trehalose; L-tryptophan; thiosulfate(2-); L-tyrosine; uracil; Urea; L-valine; Xanthine; Zinc.